One subsystem of KBase model GCF_000550805.1, a genome-scale metabolic model of Corynebacterium vitaeruminis DSM 20294: 5 reactions and 10 genes.
The model file names no subsystems; reactions are grouped by the subsystem or pathway that their identifiers have in BiGG, VMH, KEGG or MetaCyc, so a group may be only a fragment of its pathway.

1. 3-Oxopropanoate:NAD+ oxidoreductase (decarboxylating, CoA-acetylating), EC 1.2.1.18, 1.2.1.27
   NAD + CoA + 3-Oxopropanoate <-> NADH + CO2 + Acetyl-CoA  (cytosol)
   Genes: B843_RS00325
   KEGG R00705

2. 3-Hydroxypropionyl-CoA hydro-lyase, EC 4.2.1.116, 4.2.1.17
   3-Hydroxypropanoyl-CoA <-> H2O + Acrylyl-CoA  (cytosol)
   Genes: B843_RS04795 and B843_RS10530 and B843_RS01200 and B843_RS04210 and B843_RS10540
   KEGG R03045

3. L-Alanine:3-oxopropanoate aminotransferase, EC 2.6.1.18
   L-Alanine + 3-Oxopropanoate -> Pyruvate + beta-Alanine  (cytosol)
   KEGG R00907

4. 3-aminopropanal:NAD+ oxidoreductase, EC 1.2.1.-, 1.2.1.19, 1.2.1.3
   NADH + 2 H+ + beta-Alanine <-> H2O + NAD + 3-Aminopropanal  (cytosol)
   Genes: B843_RS11835 and B843_RS09000
   KEGG R00904

5. (R)-Pantoate:beta-alanine ligase (AMP-forming), EC 6.3.2.1
   ATP + beta-Alanine + Pantoate -> PPi + AMP + 2 H+ + PAN  (cytosol)
   Genes: B843_RS11295 and B843_RS08600
   KEGG R02473

Genes: B843_RS00325, B843_RS04795, B843_RS10530, B843_RS01200, B843_RS04210, B843_RS10540, B843_RS11835, B843_RS09000, B843_RS11295, B843_RS08600

Subsystem: beta-Alanine metabolism